Path2Models BMID000000140984: Sesquiterpenoid and triterpenoid biosynthesis
Organism: Staphylococcus aureus (strain MW2)
1 reaction and 1 gene.
The model assigns no subsystems; reactions are grouped by the KEGG pathway of their KEGG reaction, so a group may be only a fragment of its pathway. Arrows are two-way because the pipeline did not curate directions.

reaction | equation | compartment | EC | gene rule | PMID
MNXR59177_i: farnesyl-diphosphate:farnesyl-diphosphate farnesyltransferase | 2 Farnesyl diphosphate <-> diphosphate(3-) + presqualene diphosphate | intracellular | 2.5.1.-, 2.5.1.103, 2.5.1.21, 2.5.1.96 | MW2483 | -